BL (cumbof/muODE): long-chain fatty acid activation
Organism: an organism or community that the file does not name
33 reactions and 4 genes.

- ATP + CoA + Butyrate → PPi + H+ + AMP + Butyryl-CoA in the cytosol. Butanoate:CoA ligase (AMP-forming) (EC 6.2.1.2, 6.2.1.3), encoded by CP001095_1_1054 or CP001095_1_1631 or CP001095_1_425 or CP001095_1_607. KEGG R01176; MetaNetX MNXR106852.
- ATP + CoA + Palmitate → PPi + H+ + AMP + Palmitoyl-CoA in the cytosol. Palmitate:CoA ligase (AMP-forming) (EC 6.2.1.2, 6.2.1.3), encoded by CP001095_1_1054 or CP001095_1_1631 or CP001095_1_425 or CP001095_1_607. KEGG R01280; MetaNetX MNXR99153.
- ATP + CoA + fa1 → PPi + AMP + fa1coa in the cytosol. FACOAL140(ISO) (EC 6.2.1.2, 6.2.1.3), encoded by CP001095_1_1054 or CP001095_1_1631 or CP001095_1_425 or CP001095_1_607.
- ATP + CoA + fa4 → PPi + AMP + fa4coa in the cytosol. FACOAL150(anteiso) (EC 6.2.1.2, 6.2.1.3), encoded by CP001095_1_1054 or CP001095_1_1631 or CP001095_1_425 or CP001095_1_607.
- ATP + CoA + fa3 → PPi + AMP + fa3coa in the cytosol. FACOAL150(ISO) (EC 6.2.1.2, 6.2.1.3), encoded by CP001095_1_1054 or CP001095_1_1631 or CP001095_1_425 or CP001095_1_607.
- ATP + CoA + fa6 → PPi + AMP + fa6coa in the cytosol. FACOAL160(ISO) (EC 6.2.1.2, 6.2.1.3), encoded by CP001095_1_1054 or CP001095_1_1631 or CP001095_1_425 or CP001095_1_607.
- ATP + CoA + fa12 → PPi + AMP + fa12coa in the cytosol. FACOAL170(anteiso) (EC 6.2.1.2, 6.2.1.3), encoded by CP001095_1_1054 or CP001095_1_1631 or CP001095_1_425 or CP001095_1_607.
- ATP + CoA + fa11 → PPi + AMP + fa11coa in the cytosol. FACOAL170(ISO) (EC 6.2.1.2, 6.2.1.3), encoded by CP001095_1_1054 or CP001095_1_1631 or CP001095_1_425 or CP001095_1_607.
- ATP + CoA + Myristic acid → PPi + H+ + AMP + Myristoyl-CoA in the cytosol. acyl-coenzyme A ligase (EC 6.2.1.2, 6.2.1.3), encoded by CP001095_1_1054 or CP001095_1_1631 or CP001095_1_425 or CP001095_1_607.
- ATP [cytosol] + CoA [cytosol] + H+ [extracellular space] + Decanoate [extracellular space] → PPi [cytosol] + 2 H+ [cytosol] + AMP [cytosol] + Decanoyl-CoA [cytosol]. fatty-acid-CoA ligase (decanoate transport via vectoral Co-A coupling) (EC 6.2.1.2, 6.2.1.3), encoded by CP001095_1_1054 or CP001095_1_1631 or CP001095_1_425 or CP001095_1_607.
- ATP [cytosol] + CoA [cytosol] + H+ [extracellular space] + ddca [extracellular space] → PPi [cytosol] + 2 H+ [cytosol] + AMP [cytosol] + Lauroyl-CoA [cytosol]. fatty-acid-CoA ligase (dodecanoate transport via vectoral Co-A coupling) (EC 6.2.1.2, 6.2.1.3), encoded by CP001095_1_1054 or CP001095_1_1631 or CP001095_1_425 or CP001095_1_607.
- ATP [cytosol] + CoA [cytosol] + H+ [extracellular space] + Myristic acid [extracellular space] → PPi [cytosol] + 2 H+ [cytosol] + AMP [cytosol] + Myristoyl-CoA [cytosol]. fatty-acid-CoA ligase (tetradecanoate transport via vectoral Co-A coupling) (EC 6.2.1.2, 6.2.1.3), encoded by CP001095_1_1054 or CP001095_1_1631 or CP001095_1_425 or CP001095_1_607.
- ATP [cytosol] + CoA [cytosol] + H+ [extracellular space] + tetradecenoate [extracellular space] → PPi [cytosol] + H+ [cytosol] + AMP [cytosol] + Tetradecenoyl-CoA [cytosol]. fatty-acid-CoA ligase (tetradecenoate transport via vectoral Co-A coupling) (EC 6.2.1.2, 6.2.1.3), encoded by CP001095_1_1054 or CP001095_1_1631 or CP001095_1_425 or CP001095_1_607.
- ATP [cytosol] + CoA [cytosol] + H+ [extracellular space] + Palmitate [extracellular space] → PPi [cytosol] + 2 H+ [cytosol] + AMP [cytosol] + Palmitoyl-CoA [cytosol]. fatty-acid-CoA ligase (hexadecanoate transport via vectoral Co-A coupling) (EC 6.2.1.2, 6.2.1.3), encoded by CP001095_1_1054 or CP001095_1_1631 or CP001095_1_425 or CP001095_1_607.
- ATP [cytosol] + CoA [cytosol] + H+ [extracellular space] + hexadecenoate [extracellular space] → PPi [cytosol] + H+ [cytosol] + AMP [cytosol] + Hexadecenoyl-CoA [cytosol]. fatty-acid-CoA ligase (hexadecenoate transport via vectoral Co-A coupling) (EC 6.2.1.2, 6.2.1.3), encoded by CP001095_1_1054 or CP001095_1_1631 or CP001095_1_425 or CP001095_1_607.
- ATP [cytosol] + CoA [cytosol] + H+ [extracellular space] + ocdca [extracellular space] → PPi [cytosol] + 2 H+ [cytosol] + AMP [cytosol] + strcoa [cytosol]. fatty-acid-CoA ligase (octadecanoate transport via vectoral Co-A coupling) (EC 6.2.1.2, 6.2.1.3), encoded by CP001095_1_1054 or CP001095_1_1631 or CP001095_1_425 or CP001095_1_607.
- ATP [cytosol] + CoA [cytosol] + H+ [extracellular space] + octadecenoate [extracellular space] → PPi [cytosol] + H+ [cytosol] + AMP [cytosol] + Octadecenoyl-CoA [cytosol]. fatty-acid-CoA ligase (octadecenoate transport via vectoral Co-A coupling) (EC 6.2.1.2, 6.2.1.3), encoded by CP001095_1_1054 or CP001095_1_1631 or CP001095_1_425 or CP001095_1_607.
- ATP [cytosol] + CoA [cytosol] + H+ [extracellular space] + Hexanoate [extracellular space] → PPi [cytosol] + 2 H+ [cytosol] + AMP [cytosol] + Hexanoyl-CoA [cytosol]. fatty-acid-CoA ligase (hexanoate transport via vectoral Co-A coupling) (EC 6.2.1.2, 6.2.1.3), encoded by CP001095_1_1054 or CP001095_1_1631 or CP001095_1_425 or CP001095_1_607.
- ATP [cytosol] + CoA [cytosol] + H+ [extracellular space] + octanoate [extracellular space] → PPi [cytosol] + 2 H+ [cytosol] + AMP [cytosol] + Octanoyl-CoA [cytosol]. fatty-acid-CoA ligase (octanoate transport via vectoral Co-A coupling) (EC 6.2.1.2, 6.2.1.3), encoded by CP001095_1_1054 or CP001095_1_1631 or CP001095_1_425 or CP001095_1_607.
- ATP + CoA + octanoate → PPi + H+ + AMP + Octanoyl-CoA in the cytosol. octanoyl-CoA ligase (EC 6.2.1.2, 6.2.1.3), encoded by CP001095_1_1054 or CP001095_1_1631 or CP001095_1_425 or CP001095_1_607. MetaNetX MNXR99205.
- ATP + CoA + octadecynoate → PPi + AMP + Octadecynoyl-CoA in the cytosol. fatty-acid--CoA ligase (octadecynoate) (EC 6.2.1.2, 6.2.1.3), encoded by CP001095_1_1054 or CP001095_1_1631 or CP001095_1_425 or CP001095_1_607.
- ATP + CoA + ocdca → PPi + H+ + AMP + strcoa in the cytosol. acyl-coenzyme A ligase (EC 6.2.1.2, 6.2.1.3), encoded by CP001095_1_1054 or CP001095_1_1631 or CP001095_1_425 or CP001095_1_607. MetaNetX MNXR99164.
- ATP + CoA + ddca → PPi + H+ + AMP + Lauroyl-CoA in the cytosol. acyl-coenzyme A ligase (EC 6.2.1.2, 6.2.1.3), encoded by CP001095_1_1054 or CP001095_1_1631 or CP001095_1_425 or CP001095_1_607. MetaNetX MNXR120051.
- ATP + CoA + Decanoate → PPi + H+ + AMP + Decanoyl-CoA in the cytosol. fatty-acid--CoA ligase (decanoate), peroxisomal (EC 6.2.1.2, 6.2.1.3), encoded by CP001095_1_1054 or CP001095_1_1631 or CP001095_1_425 or CP001095_1_607. MetaNetX MNXR118203.
- ATP + CoA + Fatty acid (Iso-C16:1) ⇌ PPi + H+ + AMP + Iso-C16:1 CoA in the cytosol. fatty-acid--CoA ligase (Iso-C16:1) (EC 6.2.1.2, 6.2.1.3), encoded by CP001095_1_1054 or CP001095_1_1631 or CP001095_1_425 or CP001095_1_607.
- ATP + CoA + Fatty acid (Anteiso-C17:1) ⇌ PPi + H+ + AMP + Anteiso-C17:1 CoA in the cytosol. fatty-acid--CoA ligase (anteiso-C17:1) (EC 6.2.1.2, 6.2.1.3), encoded by CP001095_1_1054 or CP001095_1_1631 or CP001095_1_425 or CP001095_1_607.
- ATP + CoA + Fatty acid (Iso-C17:1) ⇌ PPi + H+ + AMP + Iso-C17:1 CoA in the cytosol. fatty-acid--CoA ligase (Iso-C17:1) (EC 6.2.1.2, 6.2.1.3), encoded by CP001095_1_1054 or CP001095_1_1631 or CP001095_1_425 or CP001095_1_607.
- ATP + CoA + fa1 → PPi + AMP + Iso-C14:0 CoA in the cytosol. fatty-acid--CoA ligase (Iso-C14:0) (EC 6.2.1.2, 6.2.1.3), encoded by CP001095_1_1054 or CP001095_1_1631 or CP001095_1_425 or CP001095_1_607.
- ATP + CoA + fa4 → PPi + AMP + Anteiso-C15:0 CoA in the cytosol. fatty-acid--CoA ligase (anteiso-C15:0) (EC 6.2.1.2, 6.2.1.3), encoded by CP001095_1_1054 or CP001095_1_1631 or CP001095_1_425 or CP001095_1_607.
- ATP + CoA + fa3 → PPi + AMP + Iso-C15:0 CoA in the cytosol. fatty-acid--CoA ligase (Iso-C15:0) (EC 6.2.1.2, 6.2.1.3), encoded by CP001095_1_1054 or CP001095_1_1631 or CP001095_1_425 or CP001095_1_607.
- ATP + CoA + fa6 → PPi + AMP + Iso-C16:0 CoA in the cytosol. fatty-acid--CoA ligase (Iso-C16:0) (EC 6.2.1.2, 6.2.1.3), encoded by CP001095_1_1054 or CP001095_1_1631 or CP001095_1_425 or CP001095_1_607.
- ATP + CoA + fa11 → PPi + AMP + Iso-C17:0 CoA in the cytosol. fatty-acid--CoA ligase (Iso-C17:0) (EC 6.2.1.2, 6.2.1.3), encoded by CP001095_1_1054 or CP001095_1_1631 or CP001095_1_425 or CP001095_1_607.
- ATP + CoA + Oleate → PPi + H+ + AMP + cis-octadec-9-enoyl-coa in the cytosol. acyl coa transferase (c18:1(c9)) (EC 6.2.1.2, 6.2.1.3), encoded by CP001095_1_1054 or CP001095_1_1631 or CP001095_1_425 or CP001095_1_607. MetaNetX MNXR122919.